Path2Models BMID000000142764: D-Glutamine and D-glutamate metabolism
Organism: Chlamydia trachomatis serovar E (strain E/11023)
3 reactions and 3 genes.
The model assigns no subsystems; reactions are grouped by the KEGG pathway of their KEGG reaction, so a group may be only a fragment of its pathway. Arrows are two-way because the pipeline did not curate directions.

- H(+) + ADP + phosphate + UDP-N-acetylmuramoyl-L-alanyl-D-glutamate(4-) <=> UDP-N-acetylmuramoyl-L-alaninate(3-) + ATP + D-glutamate in the intracellular. UDP-N-acetylmuramoyl-L-alanine:D-glutamate ligase(ADP-forming) (EC 6.3.2.9), encoded by E11023_04010 or MetaCyc_GJU4_807_MONOMER.
- L-glutamate <=> D-glutamate in the intracellular. glutamate racemase (EC 5.1.1.3), no gene assigned.
- H(+) + UDP-N-acetylmuramoyl-L-alaninate(3-) + ADP + phosphate <=> ATP + L-alanine zwitterion + UDP-N-acetyl-alpha-D-muramate in the intracellular. UDP-N-acetylmuramate:L-alanine ligase (ADP-forming) (EC 6.3.2.8), encoded by MetaCyc_GJU4_811_MONOMER.